AGORA2 Lactococcus garvieae IPLA 31405: Fatty acid synthesis
Organism: Lactococcus garvieae IPLA 31405
91 reactions and 5 genes.
Reactions are grouped by the subsystem they have in other AGORA2 strains.

1. 2-methylpropionyl-ACPmalonyl-[acyl-carrier-protein] C-acyltransferase (decarboxylating) (3OAS2M3), EC 2.3.1.41
   2-methylpropionyl-ACP,isobutyryl-ACP + H+ + Malonyl-[acyl-carrier protein] → 4-methyl-3-oxo-pentanoyl-ACP + acyl carrier protein + CO2  (cytoplasm)
   Genes: Y7C_RS08965 and Y7C_RS08985

2. 4-methyl-3-oxo-pentanoyl-ACPNADP+ oxidoreductase (3OAR4M5), EC 1.1.1.100
   4-methyl-3-oxo-pentanoyl-ACP + H+ + NADPH ⇌ 4-methyl-3-hydroxy-pentanoyl-ACP + NADP+  (cytoplasm)
   Genes: Y7C_RS08900 or Y7C_RS08970

3. 3-methylbutanoyl-ACPmalonyl-[acyl-carrier-protein] C-acyltransferase (decarboxylating) (3OAS3M4), EC 2.3.1.41
   3-methylbutanoyl-ACP,isovaleryl-ACP + H+ + Malonyl-[acyl-carrier protein] → 5-methyl-3-oxo-hexanoyl-ACP + acyl carrier protein + CO2  (cytoplasm)
   Genes: Y7C_RS08985 and Y7C_RS08965

4. 5-methyl-3-oxo-hexanoyl-ACPNADP+ oxidoreductase (3OAR5M6), EC 1.1.1.100
   5-methyl-3-oxo-hexanoyl-ACP + H+ + NADPH ⇌ 5-methyl-3-hydroxy-hexanoyl-ACP + NADP+  (cytoplasm)
   Genes: Y7C_RS08970 or Y7C_RS08900

5. 5-methyl-3-hydroxy-hexanoyl-ACP hydro-lyase (3HAD5M6), EC 4.2.1.59
   5-methyl-3-hydroxy-hexanoyl-ACP → 5-methyl-trans-hex-2-enoyl-ACP + H2O  (cytoplasm)

6. 5-methyl-trans-hex-2-enoyl-ACPNAD+ oxidoreductase (A-specific) (EAR5M6x), EC 1.3.1.9
   5-methyl-trans-hex-2-enoyl-ACP + H+ + NADH → 5-methyl-hexanoyl-ACP + NAD+  (cytoplasm)
   Genes: Y7C_RS04470

7. 5-methyl-hexanoyl-ACPmalonyl-[acyl-carrier-protein] C-acyltransferase (decarboxylating) (3OAS5M6), EC 2.3.1.41
   5-methyl-hexanoyl-ACP + H+ + Malonyl-[acyl-carrier protein] → 7-methyl-3-oxo-octanoyl-ACP + acyl carrier protein + CO2  (cytoplasm)
   Genes: Y7C_RS08965 and Y7C_RS08985

8. 7-methyl-3-oxo-octanoyl-ACPNADP+ oxidoreductase (3OAR7M8), EC 1.1.1.100
   7-methyl-3-oxo-octanoyl-ACP + H+ + NADPH ⇌ 7-methyl-3-hydroxy-octanoyl-ACP + NADP+  (cytoplasm)
   Genes: Y7C_RS08900 or Y7C_RS08970

9. 7-methyl-3-hydroxy-octanoyl-ACP hydro-lyase (3HAD7M8), EC 4.2.1.59
   7-methyl-3-hydroxy-octanoyl-ACP → 7-methyl-trans-oct-2-enoyl-ACP + H2O  (cytoplasm)

10. 7-methyl-trans-oct-2-enoyl-ACPNAD+ oxidoreductase (A-specific) (EAR7M8x), EC 1.3.1.9
   7-methyl-trans-oct-2-enoyl-ACP + H+ + NADH → 7-methyl-octanoyl-ACP + NAD+  (cytoplasm)
   Genes: Y7C_RS04470

11. 7-methyl-octanoyl-ACPmalonyl-[acyl-carrier-protein] C-acyltransferase (decarboxylating) (3OAS7M8), EC 2.3.1.41
   7-methyl-octanoyl-ACP + H+ + Malonyl-[acyl-carrier protein] → 9-methyl-3-oxo-decanoyl-ACP + acyl carrier protein + CO2  (cytoplasm)
   Genes: Y7C_RS08965 and Y7C_RS08985

12. 9-methyl-3-oxo-decanoyl-ACPNADP+ oxidoreductase (3OAR9M10), EC 1.1.1.100
   9-methyl-3-oxo-decanoyl-ACP + H+ + NADPH ⇌ 9-methyl-3-hydroxy-decanoyl-ACP + NADP+  (cytoplasm)
   Genes: Y7C_RS08970 or Y7C_RS08900

13. 9-methyl-3-hydroxy-decanoyl-ACP hydro-lyase (3HAD9M10), EC 4.2.1.59
   9-methyl-3-hydroxy-decanoyl-ACP → 9-methyl-trans-dec-2-enoyl-ACP + H2O  (cytoplasm)

14. 9-methyl-trans-dec-2-enoyl-ACPNAD+ oxidoreductase (A-specific) (EAR9M10x), EC 1.3.1.9
   9-methyl-trans-dec-2-enoyl-ACP + H+ + NADH → 9-methyl-decanoyl-ACP + NAD+  (cytoplasm)
   Genes: Y7C_RS04470

15. 9-methyl-decanoyl-ACPmalonyl-[acyl-carrier-protein] C-acyltransferase (decarboxylating) (3OAS9M10), EC 2.3.1.41
   9-methyl-decanoyl-ACP + H+ + Malonyl-[acyl-carrier protein] → 11-methyl-3-oxo-dodecanoyl-ACP + acyl carrier protein + CO2  (cytoplasm)
   Genes: Y7C_RS08985 and Y7C_RS08965

16. 11-methyl-3-oxo-dodecanoyl-ACPNADP+ oxidoreductase (3OAR11M12), EC 1.1.1.100
   11-methyl-3-oxo-dodecanoyl-ACP + H+ + NADPH ⇌ 11-methyl-3-hydroxy-dodecanoyl-ACP + NADP+  (cytoplasm)
   Genes: Y7C_RS08900 or Y7C_RS08970

17. 11-methyl-3-hydroxy-dodecanoyl-ACP hydro-lyase (3HAD11M12), EC 4.2.1.59
   11-methyl-3-hydroxy-dodecanoyl-ACP → 11-methyl-trans-dodec-2-enoyl-ACP + H2O  (cytoplasm)

18. 11-methyl-trans-dodec-2-enoyl-ACPNAD+ oxidoreductase (A-specific) (EAR11M12x), EC 1.3.1.9
   11-methyl-trans-dodec-2-enoyl-ACP + H+ + NADH → 11-methyl-dodecanoyl-ACP + NAD+  (cytoplasm)
   Genes: Y7C_RS04470

19. 11-methyl-dodecanoyl-ACPmalonyl-[acyl-carrier-protein] C-acyltransferase (decarboxylating) (3OAS11M12), EC 2.3.1.41
   11-methyl-dodecanoyl-ACP + H+ + Malonyl-[acyl-carrier protein] → 13-methyl-3-oxo-tetra-decanoyl-ACP + acyl carrier protein + CO2  (cytoplasm)
   Genes: Y7C_RS08965 and Y7C_RS08985

20. 13-methyl-3-oxo-tetra-decanoyl-ACPNADP+ oxidoreductase (3OAR13M14), EC 1.1.1.100
   13-methyl-3-oxo-tetra-decanoyl-ACP + H+ + NADPH ⇌ 13-methyl-3-hydroxy-tetra-decanoyl-ACP + NADP+  (cytoplasm)
   Genes: Y7C_RS08970 or Y7C_RS08900

21. 13-methyl-3-hydroxy-tetra-decanoyl-ACP hydro-lyase (3HAD13M14), EC 4.2.1.59
   13-methyl-3-hydroxy-tetra-decanoyl-ACP → 13-methyl-trans-tetra-dec-2-enoyl-ACP + H2O  (cytoplasm)

22. 13-methyl-trans-tetra-dec-2-enoyl-ACPNAD+ oxidoreductase (A-specific) (EAR13M14x), EC 1.3.1.9
   13-methyl-trans-tetra-dec-2-enoyl-ACP + H+ + NADH → 13-methyl-tetra-decanoyl-ACP + NAD+  (cytoplasm)
   Genes: Y7C_RS04470

23. 13-methyl-tetra-decanoyl-ACPmalonyl-[acyl-carrier-protein] C-acyltransferase (decarboxylating) (3OAS13M14), EC 2.3.1.41
   13-methyl-tetra-decanoyl-ACP + H+ + Malonyl-[acyl-carrier protein] → 15-methyl-3-oxo-hexa-decanoyl-ACP + acyl carrier protein + CO2  (cytoplasm)
   Genes: Y7C_RS08965 and Y7C_RS08985

24. 15-methyl-3-oxo-hexa-decanoyl-ACPNADP+ oxidoreductase (3OAR15M16), EC 1.1.1.100
   15-methyl-3-oxo-hexa-decanoyl-ACP + H+ + NADPH ⇌ 15-methyl-3-hydroxy-hexa-decanoyl-ACP + NADP+  (cytoplasm)
   Genes: Y7C_RS08900 or Y7C_RS08970

25. 15-methyl-3-hydroxy-hexa-decanoyl-ACP hydro-lyase (3HAD15M16), EC 4.2.1.59
   15-methyl-3-hydroxy-hexa-decanoyl-ACP → 15-methyl-trans-hexa-dec-2-enoyl-ACP + H2O  (cytoplasm)

26. 15-methyl-trans-hexa-dec-2-enoyl-ACPNAD+ oxidoreductase (A-specific) (EAR15M16x), EC 1.3.1.9
   15-methyl-trans-hexa-dec-2-enoyl-ACP + H+ + NADH → 15-methyl-hexa-decanoyl-ACP + NAD+  (cytoplasm)
   Genes: Y7C_RS04470

27. 4-methyl-3-oxo-hexanoyl-ACPmalonyl-[acyl-carrier-protein] C-acyltransferase (decarboxylating) (3OAS4M3O6), EC 2.3.1.41
   2-methylbutanoyl-ACP,2-methylbutyryl-ACP + H+ + Malonyl-[acyl-carrier protein] → 4-methyl-3-oxo-hexanoyl-ACP + acyl carrier protein + CO2  (cytoplasm)
   Genes: Y7C_RS08985 and Y7C_RS08965

28. 4-methyl-3-oxo-hexanoyl-ACPNADP+ oxidoreductase (3OAR4M6), EC 1.1.1.100
   4-methyl-3-oxo-hexanoyl-ACP + H+ + NADPH ⇌ 4-methyl-3-hydroxy-hexanoyl-ACP + NADP+  (cytoplasm)
   Genes: Y7C_RS08900 or Y7C_RS08970

29. 4-methyl-3-hydroxy-hexanoyl-ACP hydro-lyase (3HAD4M6), EC 4.2.1.59
   4-methyl-3-hydroxy-hexanoyl-ACP → 4-methyl-trans-hex-2-enoyl-ACP + H2O  (cytoplasm)

30. 4-methyl-trans-hex-2-enoyl-ACPNAD+ oxidoreductase (A-specific) (EAR4M6x), EC 1.3.1.9
   4-methyl-trans-hex-2-enoyl-ACP + H+ + NADH → 4-methyl-hexanoyl-ACP + NAD+  (cytoplasm)
   Genes: Y7C_RS04470

31. 4-methyl-hexanoyl-ACPmalonyl-[acyl-carrier-protein] C-acyltransferase (decarboxylating) (3OAS4M6), EC 2.3.1.41
   4-methyl-hexanoyl-ACP + H+ + Malonyl-[acyl-carrier protein] → 6-methyl-3-oxo-octanoyl-ACP + acyl carrier protein + CO2  (cytoplasm)
   Genes: Y7C_RS08985 and Y7C_RS08965

32. 6-methyl-3-oxo-octanoyl-ACPNADP+ oxidoreductase (3OAR6M8), EC 1.1.1.100
   6-methyl-3-oxo-octanoyl-ACP + H+ + NADPH ⇌ 6-methyl-3-hydroxy-octanoyl-ACP + NADP+  (cytoplasm)
   Genes: Y7C_RS08900 or Y7C_RS08970

33. 6-methyl-3-hydroxy-octanoyl-ACP hydro-lyase (3HAD6M8), EC 4.2.1.59
   6-methyl-3-hydroxy-octanoyl-ACP → 6-methyl-trans-oct-2-enoyl-ACP + H2O  (cytoplasm)

34. 6-methyl-trans-oct-2-enoyl-ACPNAD+ oxidoreductase (A-specific) (EAR6M8x), EC 1.3.1.9
   6-methyl-trans-oct-2-enoyl-ACP + H+ + NADH → 6-methyl-octanoyl-ACP + NAD+  (cytoplasm)
   Genes: Y7C_RS04470

35. 6-methyl-octanoyl-ACPmalonyl-[acyl-carrier-protein] C-acyltransferase (decarboxylating) (3OAS6M8), EC 2.3.1.41
   6-methyl-octanoyl-ACP + H+ + Malonyl-[acyl-carrier protein] → 8-methyl-3-oxo-decanoyl-ACP + acyl carrier protein + CO2  (cytoplasm)
   Genes: Y7C_RS08965 and Y7C_RS08985

36. 8-methyl-3-oxo-decanoyl-ACPNADP+ oxidoreductase (3OAR8M10), EC 1.1.1.100
   8-methyl-3-oxo-decanoyl-ACP + H+ + NADPH ⇌ 8-methyl-3-hydroxy-decanoyl-ACP + NADP+  (cytoplasm)
   Genes: Y7C_RS08900 or Y7C_RS08970

37. 8-methyl-3-hydroxy-decanoyl-ACP hydro-lyase (3HAD8M10), EC 4.2.1.59
   8-methyl-3-hydroxy-decanoyl-ACP → 8-methyl-trans-dec-2-enoyl-ACP + H2O  (cytoplasm)

38. 8-methyl-trans-dec-2-enoyl-ACPNAD+ oxidoreductase (A-specific) (EAR8M10x), EC 1.3.1.9
   8-methyl-trans-dec-2-enoyl-ACP + H+ + NADH → 8-methyl-decanoyl-ACP + NAD+  (cytoplasm)
   Genes: Y7C_RS04470

39. 8-methyl-decanoyl-ACPmalonyl-[acyl-carrier-protein] C-acyltransferase (decarboxylating) (3OAS8M10), EC 2.3.1.41
   8-methyl-decanoyl-ACP + H+ + Malonyl-[acyl-carrier protein] → 10-methyl-3-oxo-dodecanoyl-ACP + acyl carrier protein + CO2  (cytoplasm)
   Genes: Y7C_RS08965 and Y7C_RS08985

40. 10-methyl-3-oxo-dodecanoyl-ACPNADP+ oxidoreductase (3OAR10M12), EC 1.1.1.100
   10-methyl-3-oxo-dodecanoyl-ACP + H+ + NADPH ⇌ 10-methyl-3-hydroxy-dodecanoyl-ACP + NADP+  (cytoplasm)
   Genes: Y7C_RS08900 or Y7C_RS08970

41. 10-methyl-3-hydroxy-dodecanoyl-ACP hydro-lyase (3HAD10M12), EC 4.2.1.59
   10-methyl-3-hydroxy-dodecanoyl-ACP → 10-methyl-trans-dodec-2-enoyl-ACP + H2O  (cytoplasm)

42. 10-methyl-trans-dodec-2-enoyl-ACPNAD+ oxidoreductase (A-specific) (EAR10M12x), EC 1.3.1.9
   10-methyl-trans-dodec-2-enoyl-ACP + H+ + NADH → 10-methyl-dodecanoyl-ACP + NAD+  (cytoplasm)
   Genes: Y7C_RS04470

43. 10-methyl-dodecanoyl-ACPmalonyl-[acyl-carrier-protein] C-acyltransferase (decarboxylating) (3OAS10M12), EC 2.3.1.41
   10-methyl-dodecanoyl-ACP + H+ + Malonyl-[acyl-carrier protein] → 12-methyl-3-oxo-tetra-decanoyl-ACP + acyl carrier protein + CO2  (cytoplasm)
   Genes: Y7C_RS08985 and Y7C_RS08965

44. 12-methyl-3-oxo-tetra-decanoyl-ACPNADP+ oxidoreductase (3OAR12M14), EC 1.1.1.100
   12-methyl-3-oxo-tetra-decanoyl-ACP + H+ + NADPH ⇌ 12-methyl-3-hydroxy-tetra-decanoyl-ACP + NADP+  (cytoplasm)
   Genes: Y7C_RS08970 or Y7C_RS08900

45. 12-methyl-3-hydroxy-tetra-decanoyl-ACP hydro-lyase (3HAD12M14), EC 4.2.1.59
   12-methyl-3-hydroxy-tetra-decanoyl-ACP → 12-methyl-trans-tetra-dec-2-enoyl-ACP + H2O  (cytoplasm)

46. 12-methyl-trans-tetra-dec-2-enoyl-ACPNAD+ oxidoreductase (A-specific) (EAR12M14x), EC 1.3.1.9
   12-methyl-trans-tetra-dec-2-enoyl-ACP + H+ + NADH → 12-methyl-tetra-decanoyl-ACP + NAD+  (cytoplasm)
   Genes: Y7C_RS04470

47. 12-methyl-tetra-decanoyl-ACPmalonyl-[acyl-carrier-protein] C-acyltransferase (decarboxylating) (3OAS12M14), EC 2.3.1.41
   12-methyl-tetra-decanoyl-ACP + H+ + Malonyl-[acyl-carrier protein] → 14-methyl-3-oxo-hexa-decanoyl-ACP + acyl carrier protein + CO2  (cytoplasm)
   Genes: Y7C_RS08965 and Y7C_RS08985

48. 14-methyl-3-oxo-hexa-decanoyl-ACPNADP+ oxidoreductase (3OAR14M16), EC 1.1.1.100
   14-methyl-3-oxo-hexa-decanoyl-ACP + H+ + NADPH ⇌ 14-methyl-3-hydroxy-hexa-decanoyl-ACP + NADP+  (cytoplasm)
   Genes: Y7C_RS08970 or Y7C_RS08900

49. 14-methyl-3-hydroxy-hexa-decanoyl-ACP hydro-lyase (3HAD14M16), EC 4.2.1.59
   14-methyl-3-hydroxy-hexa-decanoyl-ACP → 14-methyl-trans-hexa-dec-2-enoyl-ACP + H2O  (cytoplasm)

50. 14-methyl-trans-hexa-dec-2-enoyl-ACPNAD+ oxidoreductase (A-specific) (EAR14M16x), EC 1.3.1.9
   14-methyl-trans-hexa-dec-2-enoyl-ACP + H+ + NADH → 14-methyl-hexa-decanoyl-ACP + NAD+  (cytoplasm)
   Genes: Y7C_RS04470

51. enoyl-[acyl-carrier-protein] reductase (NADH) (n-C10:0) (EAR100x), EC 1.3.1.9
   H+ + NADH + trans-Dec-2-enoyl-[acyl-carrier protein] → Decanoyl-ACP (n-C10:0ACP) + NAD+  (cytoplasm)
   Genes: Y7C_RS04470

52. 3-oxoacyl-[acyl-carrier-protein] synthase (n-C12:0) (3OAS120), EC 2.3.1.41
   Decanoyl-ACP (n-C10:0ACP) + H+ + Malonyl-[acyl-carrier protein] → 3-Oxododecanoyl-[acyl-carrier protein] + acyl carrier protein + CO2  (cytoplasm)
   Genes: Y7C_RS08985 and Y7C_RS08965

53. 3-oxoacyl-[acyl-carrier-protein] reductase (n-C12:0) (3OAR120), EC 1.1.1.100
   3-Oxododecanoyl-[acyl-carrier protein] + H+ + NADPH ⇌ (R)-3-Hydroxydodecanoyl-[acyl-carrier protein] + NADP+  (cytoplasm)
   Genes: Y7C_RS08970 or Y7C_RS08900

54. 10-methyl-trans-undec-2-enoyl-ACPNAD+ oxidoreductase (A-specific) (EAR10M11x), EC 1.3.1.9
   10-methyl-trans-undec-2-enoyl-ACP + H+ + NADH → 10-methyl-undecanoyl-ACP + NAD+  (cytoplasm)
   Genes: Y7C_RS04470

55. 10-methyl-undecanoyl-ACPmalonyl-[acyl-carrier-protein] C-acyltransferase (decarboxylating) (3OAS10M11), EC 2.3.1.41
   10-methyl-undecanoyl-ACP + H+ + Malonyl-[acyl-carrier protein] → 12-methyl-3-oxo-tridecanoyl-ACP + acyl carrier protein + CO2  (cytoplasm)
   Genes: Y7C_RS08965 and Y7C_RS08985

56. 12-methyl-3-oxo-tridecanoyl-ACPNADP+ oxidoreductase (3OAR12M13), EC 1.1.1.100
   12-methyl-3-oxo-tridecanoyl-ACP + H+ + NADPH ⇌ 12-methyl-3-hydroxy-tridecanoyl-ACP + NADP+  (cytoplasm)
   Genes: Y7C_RS08900 or Y7C_RS08970

57. enoyl-[acyl-carrier-protein] reductase (NADH) (n-C12:0) (EAR120x), EC 1.3.1.9
   H+ + NADH + trans-Dodec-2-enoyl-[acyl-carrier protein] → Dodecanoyl-ACP (n-C12:0ACP) + NAD+  (cytoplasm)
   Genes: Y7C_RS04470

58. 3-oxoacyl-[acyl-carrier-protein] synthase (n-C14:0) (3OAS140), EC 2.3.1.41
   Dodecanoyl-ACP (n-C12:0ACP) + H+ + Malonyl-[acyl-carrier protein] → 3-Oxotetradecanoyl-[acyl-carrier protein] + acyl carrier protein + CO2  (cytoplasm)
   Genes: Y7C_RS08965 and Y7C_RS08985

59. 3-oxoacyl-[acyl-carrier-protein] reductase (n-C14:0) (3OAR140), EC 1.1.1.100
   3-Oxotetradecanoyl-[acyl-carrier protein] + H+ + NADPH ⇌ (R)-3-Hydroxytetradecanoyl-[acyl-carrier protein] + NADP+  (cytoplasm)
   Genes: Y7C_RS08900 or Y7C_RS08970

60. 12-methyl-trans-tridec-2-enoyl-ACPNAD+ oxidoreductase (A-specific) (EAR12M13x), EC 1.3.1.9
   12-methyl-trans-tridec-2-enoyl-ACP + H+ + NADH → 12-methyl-tridecanoyl-ACP + NAD+  (cytoplasm)
   Genes: Y7C_RS04470

61. 12-methyl-tridecanoyl-ACPmalonyl-[acyl-carrier-protein] C-acyltransferase (decarboxylating) (3OAS12M13), EC 2.3.1.41
   12-methyl-tridecanoyl-ACP + H+ + Malonyl-[acyl-carrier protein] → 14-methyl-3-oxo-pentadecanoyl-ACP + acyl carrier protein + CO2  (cytoplasm)
   Genes: Y7C_RS08985 and Y7C_RS08965

62. 14-methyl-3-oxo-pentadecanoyl-ACPNADP+ oxidoreductase (3OAR14M15), EC 1.1.1.100
   14-methyl-3-oxo-pentadecanoyl-ACP + H+ + NADPH ⇌ 14-methyl-3-hydroxy-pentadecanoyl-ACP + NADP+  (cytoplasm)
   Genes: Y7C_RS08900 or Y7C_RS08970

63. enoyl-[acyl-carrier-protein] reductase (NADH) (n-C14:0) (EAR140x), EC 1.3.1.9
   H+ + NADH + trans-Tetradec-2-enoyl-[acyl-carrier protein] → Myristoyl-ACP (n-C14:0ACP) + NAD+  (cytoplasm)
   Genes: Y7C_RS04470

64. 3-oxoacyl-[acyl-carrier-protein] synthase (n-C16:0) (3OAS160), EC 2.3.1.41
   H+ + Malonyl-[acyl-carrier protein] + Myristoyl-ACP (n-C14:0ACP) → 3-Oxohexadecanoyl-[acyl-carrier protein] + acyl carrier protein + CO2  (cytoplasm)
   Genes: Y7C_RS08965 and Y7C_RS08985

65. 3-oxoacyl-[acyl-carrier-protein] reductase (n-C16:0) (3OAR160), EC 1.1.1.100
   3-Oxohexadecanoyl-[acyl-carrier protein] + H+ + NADPH ⇌ R-3-hydroxypalmitoyl-[acyl-carrier protein] + NADP+  (cytoplasm)
   Genes: Y7C_RS08900 or Y7C_RS08970

66. 14-methyl-trans-pentadec-2-enoyl-ACPNAD+ oxidoreductase (A-specific) (EAR14M15x), EC 1.3.1.9
   14-methyl-trans-pentadec-2-enoyl-ACP + H+ + NADH → 14-methyl-pentadecanoyl-ACP + NAD+  (cytoplasm)
   Genes: Y7C_RS04470

67. enoyl-[acyl-carrier-protein] reductase (NADH) (n-C16:0) (EAR160x), EC 1.3.1.9
   H+ + NADH + trans-Hexadec-2-enoyl-[acyl-carrier protein] → NAD+ + Palmitoyl-ACP (n-C16:0ACP)  (cytoplasm)
   Genes: Y7C_RS04470

68. 3-oxoacyl-[acyl-carrier-protein] synthase (n-C18:0) (3OAS180), EC 2.3.1.41
   H+ + Malonyl-[acyl-carrier protein] + Palmitoyl-ACP (n-C16:0ACP) → 3-Oxooctadecanoyl-[acyl-carrier protein] + acyl carrier protein + CO2  (cytoplasm)
   Genes: Y7C_RS08965 and Y7C_RS08985

69. 3-oxoacyl-[acyl-carrier-protein] reductase (n-C18:0) (3OAR180), EC 1.1.1.100
   3-Oxooctadecanoyl-[acyl-carrier protein] + H+ + NADPH ⇌ (R)-3-Hydroxyoctadecanoyl-[acyl-carrier protein] + NADP+  (cytoplasm)
   Genes: Y7C_RS08900 or Y7C_RS08970

70. enoyl-[acyl-carrier-protein] reductase (NADH) (n-C18:0) (EAR180x), EC 1.3.1.9
   H+ + NADH + trans-octadec-2-enoyl-[acyl-carrier protein] → NAD+ + Octadecanoyl-ACP (n-C18:0ACP)  (cytoplasm)
   Genes: Y7C_RS04470

71. enoyl-[acyl-carrier-protein] reductase (NADH) (n-C4:0) (EAR40x), EC 1.3.1.9
   But-2-enoyl-[acyl-carrier protein] + H+ + NADH → Butyryl-ACP (n-C4:0ACP) + NAD+  (cytoplasm)
   Genes: Y7C_RS04470

72. 3-oxoacyl-[acyl-carrier-protein] synthase (n-C6:0) (3OAS60), EC 2.3.1.41
   Butyryl-ACP (n-C4:0ACP) + H+ + Malonyl-[acyl-carrier protein] → 3-Oxohexanoyl-[acyl-carrier protein] + acyl carrier protein + CO2  (cytoplasm)
   Genes: Y7C_RS08985 and Y7C_RS08965

73. 3-oxoacyl-[acyl-carrier-protein] reductase (n-C6:0) (3OAR60), EC 1.1.1.100
   3-Oxohexanoyl-[acyl-carrier protein] + H+ + NADPH ⇌ (R)-3-Hydroxyhexanoyl-[acyl-carrier protein] + NADP+  (cytoplasm)
   Genes: Y7C_RS08900 or Y7C_RS08970

74. 4-methyl-trans-pent-2-enoyl-ACPNAD+ oxidoreductase (A-specific) (EAR4M5x), EC 1.3.1.9
   4-methyl-trans-pent-2-enoyl-ACP + H+ + NADH → 4-methyl-pentanoyl-ACP + NAD+  (cytoplasm)
   Genes: Y7C_RS04470

75. 4-methyl-pentanoyl-ACPmalonyl-[acyl-carrier-protein] C-acyltransferase (decarboxylating) (3OAS4M5), EC 2.3.1.41
   4-methyl-pentanoyl-ACP + H+ + Malonyl-[acyl-carrier protein] → 6-methyl-3-oxo-heptanoyl-ACP + acyl carrier protein + CO2  (cytoplasm)
   Genes: Y7C_RS08985 and Y7C_RS08965

76. 6-methyl-3-oxo-heptanoyl-ACPNADP+ oxidoreductase (3OAR6M7), EC 1.1.1.100
   6-methyl-3-oxo-heptanoyl-ACP + H+ + NADPH ⇌ 6-methyl-3-hydroxy-heptanoyl-ACP + NADP+  (cytoplasm)
   Genes: Y7C_RS08970 or Y7C_RS08900

77. enoyl-[acyl-carrier-protein] reductase (NADH) (n-C6:0) (EAR60x), EC 1.3.1.9
   H+ + NADH + trans-Hex-2-enoyl-[acyl-carrier protein] → Hexanoyl-ACP (n-C6:0ACP) + NAD+  (cytoplasm)
   Genes: Y7C_RS04470

78. 3-oxoacyl-[acyl-carrier-protein] synthase (n-C8:0) (3OAS80), EC 2.3.1.41
   H+ + Hexanoyl-ACP (n-C6:0ACP) + Malonyl-[acyl-carrier protein] → 3-Oxooctanoyl-[acyl-carrier protein] + acyl carrier protein + CO2  (cytoplasm)
   Genes: Y7C_RS08985 and Y7C_RS08965

79. 3-oxoacyl-[acyl-carrier-protein] reductase (n-C8:0) (3OAR80), EC 1.1.1.100
   3-Oxooctanoyl-[acyl-carrier protein] + H+ + NADPH ⇌ (R)-3-Hydroxyoctanoyl-[acyl-carrier protein] + NADP+  (cytoplasm)
   Genes: Y7C_RS08970 or Y7C_RS08900

80. 6-methyl-trans-hept-2-enoyl-ACPNAD+ oxidoreductase (A-specific) (EAR6M7x), EC 1.3.1.9
   6-methyl-trans-hept-2-enoyl-ACP + H+ + NADH → 6-methyl-heptanoyl-ACP + NAD+  (cytoplasm)
   Genes: Y7C_RS04470

81. 6-methyl-heptanoyl-ACPmalonyl-[acyl-carrier-protein] C-acyltransferase (decarboxylating) (3OAS6M7), EC 2.3.1.41
   6-methyl-heptanoyl-ACP + H+ + Malonyl-[acyl-carrier protein] → 8-methyl-3-oxo-nonanoyl-ACP + acyl carrier protein + CO2  (cytoplasm)
   Genes: Y7C_RS08985 and Y7C_RS08965

82. 8-methyl-3-oxo-nonanoyl-ACPNADP+ oxidoreductase (3OAR8M9), EC 1.1.1.100
   8-methyl-3-oxo-nonanoyl-ACP + H+ + NADPH ⇌ 8-methyl-3-hydroxy-nonanoyl-ACP + NADP+  (cytoplasm)
   Genes: Y7C_RS08970 or Y7C_RS08900

83. enoyl-[acyl-carrier-protein] reductase (NADH) (n-C8:0) (EAR80x), EC 1.3.1.9
   H+ + NADH + trans-Oct-2-enoyl-[acyl-carrier protein] → NAD+ + Octanoyl-ACP (n-C8:0ACP)  (cytoplasm)
   Genes: Y7C_RS04470

84. 3-oxoacyl-[acyl-carrier-protein] synthase (n-C10:0) (3OAS100), EC 2.3.1.41
   H+ + Malonyl-[acyl-carrier protein] + Octanoyl-ACP (n-C8:0ACP) → 3-Oxodecanoyl-[acyl-carrier protein] + acyl carrier protein + CO2  (cytoplasm)
   Genes: Y7C_RS08985 and Y7C_RS08965

85. 3-oxoacyl-[acyl-carrier-protein] reductase (n-C10:0) (3OAR100), EC 1.1.1.100
   3-Oxodecanoyl-[acyl-carrier protein] + H+ + NADPH ⇌ (R)-3-Hydroxydecanoyl-[acyl-carrier protein] + NADP+  (cytoplasm)
   Genes: Y7C_RS08970 or Y7C_RS08900

86. 8-methyl-trans-non-2-enoyl-ACPNAD+ oxidoreductase (A-specific) (EAR8M9x), EC 1.3.1.9
   8-methyl-trans-non-2-enoyl-ACP + H+ + NADH → 8-methyl-nonanoyl-ACP + NAD+  (cytoplasm)
   Genes: Y7C_RS04470

87. 8-methyl-nonanoyl-ACPmalonyl-[acyl-carrier-protein] C-acyltransferase (decarboxylating) (3OAS8M9), EC 2.3.1.41
   8-methyl-nonanoyl-ACP + H+ + Malonyl-[acyl-carrier protein] → 10-methyl-3-oxo-undecanoyl-ACP + acyl carrier protein + CO2  (cytoplasm)
   Genes: Y7C_RS08985 and Y7C_RS08965

88. 10-methyl-3-oxo-undecanoyl-ACPNADP+ oxidoreductase (3OAR10M11), EC 1.1.1.100
   10-methyl-3-oxo-undecanoyl-ACP + H+ + NADPH ⇌ 10-methyl-3-hydroxy-undecanoyl-ACP + NADP+  (cytoplasm)
   Genes: Y7C_RS08970 or Y7C_RS08900

89. beta-ketoacyl-ACP synthase (KAS14), EC 2.3.1.41
   Acetyl-ACP + H+ + Malonyl-[acyl-carrier protein] → acyl carrier protein + Acetoacetyl-ACP + CO2  (cytoplasm)
   Genes: Y7C_RS08965 and Y7C_RS08985

90. 3-oxoacyl-[acyl-carrier-protein] reductase (n-C4:0) (3OAR40), EC 1.1.1.100
   Acetoacetyl-ACP + H+ + NADPH ⇌ (3R)-3-Hydroxyacyl-[acyl-carrier protein] + NADP+  (cytoplasm)
   Genes: Y7C_RS08970 or Y7C_RS08900

91. Fatty acid biosynthesis (n-C18:0) (C180SN)
   Acetoacetyl-ACP + 23 H+ + 7 Malonyl-[acyl-carrier protein] + 16 NADPH → 7 acyl carrier protein + 7 CO2 + 8 H2O + 16 NADP+ + Octadecanoyl-ACP (n-C18:0ACP)  (cytoplasm)

Genes: Y7C_RS08970, Y7C_RS08900, Y7C_RS08985, Y7C_RS08965, Y7C_RS04470